One subsystem of Unconfirmed_Organism:_Clostridioides_difficile_630_SEED_model (opencobra/COBRA.papers), a genome-scale metabolic model of Clostridioides difficile 630: 11 reactions and 34 genes.
The model file names no subsystems; reactions are grouped by the subsystem or pathway that their identifiers have in BiGG, VMH, KEGG or MetaCyc, so a group may be only a fragment of its pathway.

- ATP + D-Ribose ⇌ ADP + H+ + ribose-5-phosphate in the cytosol_0. ATP:D-ribose 5-phosphotransferase (EC 2.7.1.15), encoded by WP_011860720.1 or CDIF630_RS02085.
- ribose-5-phosphate ⇌ D-Ribulose5-phosphate in the cytosol_0. D ribose 5 phosphate aldose ketose isomerase (EC 5.3.1.6), encoded by rpiB or rpiB or CDIF630_RS19045 or CDIF630_RS12885.
- D-Ribulose5-phosphate ⇌ D-Xylulose5-phosphate in the cytosol_0. D-Ribulose-5-phosphate 3-epimerase (EC 5.1.3.1), encoded by CDIF630_RS17010 or CDIF630_RS14210 or WP_003430699.1 or CDIF630_RS12880 or rpe.
- Glyceraldehyde3-phosphate + Sedoheptulose7-phosphate ⇌ ribose-5-phosphate + D-Xylulose5-phosphate in the cytosol_0. Sedoheptulose 7 phosphate D glyceraldehyde 3 phosphate glycolaldehyde transferase (EC 2.2.1.1), encoded by (WP_009903779.1 or WP_003430704.1 or KNZ77_RS17415 or WP_003430702.1) or (CDIF630_RS12890 or CDIF630_RS18935) or (CDIF630_RS18940 or CDIF630_RS12895).
- ATP + ribose-5-phosphate ⇌ AMP + H+ + PRPP in the cytosol_0. ATP D ribose 5 phosphate diphosphotransferase (EC 2.7.6.1), encoded by CDIF630_RS19220 or KNZ77_RS17690.
- Ribose 1-phosphate ⇌ ribose-5-phosphate in the cytosol_0. D-Ribose 1,5-phosphomutase (EC 5.4.2.2, 5.4.2.7), encoded by (WP_011861145.1 or CDIF630_RS06930) or (pgmB or CDIF630_RS12195 or CDIF630_RS17110 or WP_011861837.1) or CDIF630_RS12545.
- ATP + Glycerate ⇌ ADP + H+ + 2-Phospho-D-glycerate in the cytosol_0. ATP R glycerate 2 phosphotransferase (EC 2.7.1.-, 2.7.1.165, 2.7.1.31), encoded by CDIF630_RS07640.
- deoxyribose-1-phosphate ⇌ deoxyribose-5-phosphate in the cytosol_0. 2-Deoxy-D-ribose 1-phosphate 1,5-phosphomutase (EC 5.4.2.7), encoded by (CDIF630_RS06930 or WP_011861145.1) or CDIF630_RS12545.
- deoxyribose-5-phosphate ⇌ Acetaldehyde + Glyceraldehyde3-phosphate in the cytosol_0. 2 deoxy D ribose 5 phosphate acetaldehyde lyase D glyceraldehyde 3 phosphate forming (EC 4.1.2.4), encoded by CDIF630_RS08420.
- Glyceraldehyde3-phosphate + Sedoheptulose7-phosphate ⇌ D-fructose-6-phosphate + D-Erythrose4-phosphate in the cytosol_0. sedoheptulose 7 phosphate D glyceraldehyde 3 phosphate glyceronetransferase (EC 2.2.1.2), encoded by fsa or CDIF630_RS11770 or CDIF630_RS12930 or KNZ77_RS15355 or CDIF630_RS16995.
- ADP + H+ + deoxyribose-5-phosphate ⇌ ATP + Thyminose in the cytosol_0. Deoxyribokinase (EC 2.7.1.15), encoded by CDIF630_RS02085 or WP_011860720.1.

Subsystem: Pentose phosphate pathway